L-isoleucine biosynthesis III in an organism or community that the file does not name
Subsystem of AC (cumbof/muODE), a genome-scale metabolic model of an organism or community that the file does not name. It holds 22 reactions and 10 genes.

1. methyloxaloacetate carboxy-lyase (2-oxobutanoate-forming), EC 4.1.1.112
   H+ + Methyloxaloacetate → CO2 + 2-Oxobutyrate  (cytosol)
   Genes: CP102254_1_1283

2. (S)-2-Aceto-2-hydroxybutanoate pyruvate-lyase (carboxylating), EC 2.2.1.6
   2-Hydroxyethyl-ThPP + 2-Oxobutyrate ⇌ TPP + 2-Aceto-2-hydroxybutanoate  (cytosol)
   Genes: CP102254_1_1445 or CP102254_1_1988 or CP102254_1_2112

3. pyruvate:thiamin diphosphate acetaldehydetransferase (decarboxylating), EC 2.2.1.6
   H+ + Pyruvate + TPP → CO2 + 2-Hydroxyethyl-ThPP  (cytosol)
   Genes: (CP102254_1_1445 or CP102254_1_1988 or CP102254_1_2112) and CP102254_1_1758 and CP102254_1_1759

4. 2-Acetolactate pyruvate-lyase (carboxylating), EC 2.2.1.6
   ALCTT + TPP ⇌ Pyruvate + 2-Hydroxyethyl-ThPP  (cytosol)
   Genes: CP102254_1_1445 or CP102254_1_1988 or CP102254_1_2112

5. pyruvate:pyruvate acetaldehydetransferase (decarboxylating), EC 2.2.1.6
   H+ + 2 Pyruvate → CO2 + ALCTT  (cytosol)
   Genes: CP102254_1_1445 or CP102254_1_1988 or CP102254_1_2112

6. 2,3-Dihydroxy-3-methylbutanoate:NADP+ oxidoreductase (isomerizing), EC 1.1.1.86
   H+ + ALCTT + NADPH → NADP + 2,3-Dihydroxy-isovalerate  (cytosol)
   Genes: CP102254_1_1823

7. 2,3-Dihydroxy-3-methylbutanoate hydro-lyase, EC 4.2.1.9
   2,3-Dihydroxy-isovalerate → H2O + 3-Methyl-2-oxobutanoate  (cytosol)
   Genes: CP102254_1_1989 or CP102254_1_403

8. L-Valine:2-oxoglutarate aminotransferase, EC 2.6.1.42
   2-Oxoglutarate + L-Valine ⇌ L-Glutamate + 3-Methyl-2-oxobutanoate  (cytosol)
   Genes: CP102254_1_2535

9. L-Leucine:2-oxoglutarate aminotransferase, EC 2.6.1.42
   2-Oxoglutarate + L-Leucine ⇌ L-Glutamate + 4MOP  (cytosol)
   Genes: CP102254_1_2535

10. L-Isoleucine:2-oxoglutarate aminotransferase, EC 2.6.1.42
   2-Oxoglutarate + L-Isoleucine ⇌ L-Glutamate + 3MOP  (cytosol)
   Genes: CP102254_1_2535

11. (R)-2,3-Dihydroxy-3-methylbutanoate:NADP+ oxidoreductase (isomerizing), EC 1.1.1.86
   NADP + 2,3-Dihydroxy-isovalerate ⇌ H+ + NADPH + 2-Oxo-3-hydroxyisovalerate  (cytosol)
   Genes: CP102254_1_1823

12. (S)-2-Acetolactate methylmutase, EC 1.1.1.86
   (2S)-2-hydroxy-2-methyl-3-oxobutanoate ⇌ 2-Oxo-3-hydroxyisovalerate  (cytosol)
   Genes: CP102254_1_1823

13. pyruvate:2-oxobutanoate acetaldehydetransferase (decarboxylating), EC 2.2.1.6
   H+ + Pyruvate + 2-Oxobutyrate → CO2 + 2-Aceto-2-hydroxybutanoate  (cytosol)
   Genes: CP102254_1_1445 or CP102254_1_1988 or CP102254_1_2112

14. (S)-2-Aceto-2-hydroxybutanoate:NADP+ oxidoreductase (isomerizing), EC 1.1.1.86
   2-Aceto-2-hydroxybutanoate ⇌ (R)-3-Hydroxy-3-methyl-2-oxopentanoate  (cytosol)
   Genes: CP102254_1_1823

15. (R)-2,3-Dihydroxy-3-methylpentanoate:NADP+ oxidoreductase (isomerizing), EC 1.1.1.86
   NADP + 2,3-Dihydroxy-3-methylvalerate ⇌ H+ + NADPH + (R)-3-Hydroxy-3-methyl-2-oxopentanoate  (cytosol)
   Genes: CP102254_1_1823

16. ketol-acid reductoisomerase (2-Acetolactate), EC 1.1.1.86
   H+ + NADPH + 2-Aceto-2-hydroxybutanoate ⇌ NADP + 2,3-Dihydroxy-3-methylvalerate  (cytosol)
   Genes: CP102254_1_1823

17. (R)-2,3-Dihydroxy-3-methylpentanoate hydro-lyase, EC 4.2.1.9
   2,3-Dihydroxy-3-methylvalerate → H2O + 3MOP  (cytosol)
   Genes: CP102254_1_1989 or CP102254_1_403

18. dihydroxy-acid dehydratase (2,3-dihydroxy-3-methylpentanoate), EC 4.2.1.9
   2,3-Dihydroxy-3-methylvalerate → H2O + (R)-2-Oxo-3-methylpentanoate  (cytosol)
   Genes: CP102254_1_1989 or CP102254_1_403

19. pyruvate:pyruvate acetaldehydetransferase (decarboxylating), EC 2.2.1.6
   H+ + 2 Pyruvate → CO2 + (2S)-2-hydroxy-2-methyl-3-oxobutanoate  (cytosol)
   Genes: CP102254_1_1445 or CP102254_1_1988 or CP102254_1_2112

20. (R)-2,3-Dihydroxy-3-methylbutanoate:NADP+ oxidoreductase (isomerizing), EC 1.1.1.86
   NADP + (2R)-2,3-dihydroxy-3-methylbutanoate ⇌ H+ + NADPH + (2S)-2-hydroxy-2-methyl-3-oxobutanoate  (cytosol)
   Genes: CP102254_1_1823

21. (S)-2-Acetolactate pyruvate-lyase (carboxylating), EC 2.2.1.6
   TPP + (2S)-2-hydroxy-2-methyl-3-oxobutanoate ⇌ Pyruvate + 2-Hydroxyethyl-ThPP  (cytosol)
   Genes: CP102254_1_1445 or CP102254_1_1988 or CP102254_1_2112

22. (R)-2,3-Dihydroxy-3-methylbutanoate hydro-lyase, EC 4.2.1.9
   (2R)-2,3-dihydroxy-3-methylbutanoate → H2O + 3-Methyl-2-oxobutanoate  (cytosol)
   Genes: CP102254_1_1989 or CP102254_1_403

Genes: CP102254_1_1445, CP102254_1_1988, CP102254_1_2112, CP102254_1_1758, CP102254_1_1759, CP102254_1_1283, CP102254_1_2535, CP102254_1_1989, CP102254_1_403, CP102254_1_1823